Purine metabolism in Carnobacterium maltaromaticum
Subsystem of Carnobacterium_maltaromaticum_A40_bc84__testmultiplegenomes.RAST.fbamodel (TheMEMOLab/SalmonMicrobialGenomeAtlas_SMGA), a genome-scale metabolic model of Carnobacterium maltaromaticum. It holds 75 reactions and 74 genes.
The model file names no subsystems; reactions are grouped by the subsystem or pathway that their identifiers have in BiGG, VMH, KEGG or MetaCyc, so a group may be only a fragment of its pathway.

1. ATP:AMP phosphotransferase (rxn00097_c0), EC 2.7.4.3
   ATP + AMP + H+ ⇌ 2 ADP  (cytosol_0)
   Genes: Carnobacterium_maltaromaticum_A40_bc84__testmultiplegenomes.RAST.CDS.3905 or Carnobacterium_maltaromaticum_A40_bc84__testmultiplegenomes.RAST.CDS.3904

2. XTP pyrophosphohydrolase (rxn01962_c0), EC 3.6.1.-, 3.6.1.19, 3.6.1.66
   H2O + XTP → PPi + 2 H+ + XMP  (cytosol_0)
   Genes: Carnobacterium_maltaromaticum_A40_bc84__testmultiplegenomes.RAST.CDS.2499

3. Xanthosine-5'-phosphate:L-glutamine amido-ligase (AMP-forming) (rxn00917_c0), EC 6.3.5.2
   H2O + ATP + L-Glutamine + XMP → PPi + AMP + L-Glutamate + 3 H+ + GMP  (cytosol_0)
   Genes: Carnobacterium_maltaromaticum_A40_bc84__testmultiplegenomes.RAST.CDS.3268 or Carnobacterium_maltaromaticum_A40_bc84__testmultiplegenomes.RAST.CDS.3268

4. Guanosine 5'-monophosphate phosphohydrolase (rxn00913_c0), EC 3.1.3.5
   H2O + GMP → Phosphate + Guanosine  (cytosol_0)
   Genes: Carnobacterium_maltaromaticum_A40_bc84__testmultiplegenomes.RAST.CDS.219 or Carnobacterium_maltaromaticum_A40_bc84__testmultiplegenomes.RAST.CDS.4051 or Carnobacterium_maltaromaticum_A40_bc84__testmultiplegenomes.RAST.CDS.218

5. guanosine phosphate alpha D ribosyltransferase (rxn01548_c0), EC 2.4.2.1, 2.4.2.15
   Phosphate + Guanosine ⇌ Guanine + Ribose 1-phosphate  (cytosol_0)
   Genes: Carnobacterium_maltaromaticum_A40_bc84__testmultiplegenomes.RAST.CDS.1752 or Carnobacterium_maltaromaticum_A40_bc84__testmultiplegenomes.RAST.CDS.1837 or Carnobacterium_maltaromaticum_A40_bc84__testmultiplegenomes.RAST.CDS.3145 or Carnobacterium_maltaromaticum_A40_bc84__testmultiplegenomes.RAST.CDS.3144

6. GMP diphosphate 5 phospho alpha D ribosyltransferase (rxn00915_c0), EC 2.4.2.22, 2.4.2.7, 2.4.2.8
   PRPP + Guanine → PPi + H+ + GMP  (cytosol_0)
   Genes: Carnobacterium_maltaromaticum_A40_bc84__testmultiplegenomes.RAST.CDS.566 or Carnobacterium_maltaromaticum_A40_bc84__testmultiplegenomes.RAST.CDS.70 or Carnobacterium_maltaromaticum_A40_bc84__testmultiplegenomes.RAST.CDS.567

7. ATP GMP phosphotransferase (rxn00239_c0), EC 2.7.4.8
   ATP + H+ + GMP ⇌ ADP + GDP  (cytosol_0)
   Genes: Carnobacterium_maltaromaticum_A40_bc84__testmultiplegenomes.RAST.CDS.1675

8. Deoxyguanosine:orthophosphate ribosyltransferase (rxn01446_c0), EC 2.4.2.1, 2.4.2.4
   Phosphate + Deoxyguanosine ⇌ Guanine + deoxyribose-1-phosphate  (cytosol_0)
   Genes: Carnobacterium_maltaromaticum_A40_bc84__testmultiplegenomes.RAST.CDS.1837 or Carnobacterium_maltaromaticum_A40_bc84__testmultiplegenomes.RAST.CDS.1752 or Carnobacterium_maltaromaticum_A40_bc84__testmultiplegenomes.RAST.CDS.3144 or Carnobacterium_maltaromaticum_A40_bc84__testmultiplegenomes.RAST.CDS.3145

9. Guanosine ribohydrolase (rxn01226_c0), EC 3.2.2.1, 3.2.2.8
   H2O + Guanosine ⇌ D-Ribose + Guanine  (cytosol_0)
   Genes: Carnobacterium_maltaromaticum_A40_bc84__testmultiplegenomes.RAST.CDS.1489 or Carnobacterium_maltaromaticum_A40_bc84__testmultiplegenomes.RAST.CDS.1490

10. Adenosine ribohydrolase (rxn00927_c0), EC 3.2.2.1, 3.2.2.7, 3.2.2.8
   H2O + Adenosine ⇌ D-Ribose + Adenine  (cytosol_0)
   Genes: Carnobacterium_maltaromaticum_A40_bc84__testmultiplegenomes.RAST.CDS.1489 or Carnobacterium_maltaromaticum_A40_bc84__testmultiplegenomes.RAST.CDS.1490

11. Xanthosine ribohydrolase (rxn01545_c0), EC 3.2.2.1, 3.2.2.8
   H2O + Xanthosine ⇌ D-Ribose + XAN  (cytosol_0)
   Genes: Carnobacterium_maltaromaticum_A40_bc84__testmultiplegenomes.RAST.CDS.1490 or Carnobacterium_maltaromaticum_A40_bc84__testmultiplegenomes.RAST.CDS.1489

12. Inosine ribohydrolase (rxn01299_c0), EC 3.2.2.1, 3.2.2.2, 3.2.2.8
   H2O + Inosine ⇌ D-Ribose + HYXN  (cytosol_0)
   Genes: Carnobacterium_maltaromaticum_A40_bc84__testmultiplegenomes.RAST.CDS.1490 or Carnobacterium_maltaromaticum_A40_bc84__testmultiplegenomes.RAST.CDS.1489

13. IMP diphosphate phospho D ribosyltransferase (rxn00836_c0), EC 2.4.2.8
   PRPP + HYXN → PPi + H+ + IMP  (cytosol_0)
   Genes: Carnobacterium_maltaromaticum_A40_bc84__testmultiplegenomes.RAST.CDS.70 or Carnobacterium_maltaromaticum_A40_bc84__testmultiplegenomes.RAST.CDS.566 or Carnobacterium_maltaromaticum_A40_bc84__testmultiplegenomes.RAST.CDS.567

14. IMP:L-aspartate ligase (GDP-forming) (rxn00838_c0), EC 6.3.4.4
   GTP + L-Aspartate + IMP → Phosphate + GDP + 2 H+ + Adenylosuccinate  (cytosol_0)
   Genes: Carnobacterium_maltaromaticum_A40_bc84__testmultiplegenomes.RAST.CDS.30 or Carnobacterium_maltaromaticum_A40_bc84__testmultiplegenomes.RAST.CDS.31 or Carnobacterium_maltaromaticum_A40_bc84__testmultiplegenomes.RAST.CDS.32

15. N6 1 2 dicarboxyethylAMP AMP lyase fumarate forming (rxn00800_c0), EC 4.3.2.2
   Adenylosuccinate ⇌ AMP + Fumarate  (cytosol_0)
   Genes: Carnobacterium_maltaromaticum_A40_bc84__testmultiplegenomes.RAST.CDS.1011 or Carnobacterium_maltaromaticum_A40_bc84__testmultiplegenomes.RAST.CDS.1011

16. 1 5 Phosphoribosyl 5 amino 4 N succinocarboxamide imidazole AMP lyase (rxn03136_c0), EC 4.3.2.2
   SAICAR ⇌ H+ + Fumarate + AICAR  (cytosol_0)
   Genes: Carnobacterium_maltaromaticum_A40_bc84__testmultiplegenomes.RAST.CDS.1011

17. 1 5 Phosphoribosyl 5 amino 4 imidazolecarboxamide pyrophosphate phosphoribosyltransferase (rxn03039_c0), EC 2.4.2.7
   PPi + H+ + AICAR ⇌ PRPP + 5-Amino-4-imidazolecarboxyamide  (cytosol_0)
   Genes: Carnobacterium_maltaromaticum_A40_bc84__testmultiplegenomes.RAST.CDS.2228

18. AMP diphosphate phospho D ribosyltransferase (rxn00139_c0), EC 2.4.2.7, 2.4.2.8
   PRPP + Adenine → PPi + AMP + H+  (cytosol_0)
   Genes: Carnobacterium_maltaromaticum_A40_bc84__testmultiplegenomes.RAST.CDS.2228

19. 5 phosphoribosylamine diphosphate phospho alpha D ribosyltransferase glutamate amidating (rxn00790_c0), EC 2.4.2.14
   H2O + L-Glutamine + PRPP → PPi + L-Glutamate + H+ + 5-Phosphoribosylamine  (cytosol_0)
   Genes: Carnobacterium_maltaromaticum_A40_bc84__testmultiplegenomes.RAST.CDS.2892 or Carnobacterium_maltaromaticum_A40_bc84__testmultiplegenomes.RAST.CDS.2891

20. 5-Phospho-D-ribosylamine:glycine ligase (ADP-forming) (rxn02895_c0), EC 6.3.4.13
   ATP + Glycine + 5-Phosphoribosylamine → ADP + Phosphate + H+ + GAR  (cytosol_0)
   Genes: Carnobacterium_maltaromaticum_A40_bc84__testmultiplegenomes.RAST.CDS.2886

21. 10 Formyltetrahydrofolate 5 phosphoribosylglycinamide formyltransferase (rxn03004_c0), EC 2.1.2.2
   10-Formyltetrahydrofolate + GAR ⇌ H+ + Tetrahydrofolate + N-Formyl-GAR  (cytosol_0)
   Genes: Carnobacterium_maltaromaticum_A40_bc84__testmultiplegenomes.RAST.CDS.2889

22. 10 Formyltetrahydrofolate 5 phosphoribosyl 5 amino 4 imidazolecarboxamide formyltransferase (rxn03137_c0), EC 2.1.2.3
   10-Formyltetrahydrofolate + AICAR ⇌ Tetrahydrofolate + FAICAR  (cytosol_0)
   Genes: Carnobacterium_maltaromaticum_A40_bc84__testmultiplegenomes.RAST.CDS.2888 or Carnobacterium_maltaromaticum_A40_bc84__testmultiplegenomes.RAST.CDS.2887

23. IMP 1,2-hydrolase (decyclizing) (rxn00832_c0), EC 2.1.2.3, 3.5.4.10
   H2O + IMP ⇌ FAICAR  (cytosol_0)
   Genes: Carnobacterium_maltaromaticum_A40_bc84__testmultiplegenomes.RAST.CDS.2888 or Carnobacterium_maltaromaticum_A40_bc84__testmultiplegenomes.RAST.CDS.2887

24. 5 Phosphoribosylformylglycinamide L glutamine amido ligase ADP forming (rxn03084_c0), EC 6.3.5.3
   H2O + ATP + L-Glutamine + N-Formyl-GAR → ADP + Phosphate + L-Glutamate + H+ + 5'-Phosphoribosylformylglycinamidine  (cytosol_0)
   Genes: Carnobacterium_maltaromaticum_A40_bc84__testmultiplegenomes.RAST.CDS.2896 and (Carnobacterium_maltaromaticum_A40_bc84__testmultiplegenomes.RAST.CDS.2894 or Carnobacterium_maltaromaticum_A40_bc84__testmultiplegenomes.RAST.CDS.2893) and Carnobacterium_maltaromaticum_A40_bc84__testmultiplegenomes.RAST.CDS.2895

25. 2 Formamido N1 5 phosphoribosylacetamidine cyclo ligase ADP forming (rxn02937_c0), EC 6.3.3.1
   ATP + 5'-Phosphoribosylformylglycinamidine → ADP + Phosphate + H+ + AIR  (cytosol_0)
   Genes: Carnobacterium_maltaromaticum_A40_bc84__testmultiplegenomes.RAST.CDS.2890

26. 5 amino 1 5 phospho D ribosylimidazole carbon dioxide ligase ADP forming (rxn05114_c0), EC 6.3.4.18
   ATP + H2CO3 + AIR → ADP + Phosphate + H+ + 5-phosphoribosyl-5-carboxyaminoimidazole  (cytosol_0)
   Genes: Carnobacterium_maltaromaticum_A40_bc84__testmultiplegenomes.RAST.CDS.1010 or Carnobacterium_maltaromaticum_A40_bc84__testmultiplegenomes.RAST.CDS.1009

27. 5-carboxyamino-1-(5-phospho-D-ribosyl)imidazole carboxymutase (rxn05115_c0), EC 5.4.99.18
   5-phosphoribosyl-5-carboxyaminoimidazole ⇌ 5'-Phosphoribosyl-4-carboxy-5-aminoimidazole  (cytosol_0)
   Genes: Carnobacterium_maltaromaticum_A40_bc84__testmultiplegenomes.RAST.CDS.1008

28. 1 5 Phosphoribosyl 5 amino 4 carboxyimidazole L aspartate ligase ADP forming (rxn03147_c0), EC 6.3.2.6
   ATP + L-Aspartate + 5'-Phosphoribosyl-4-carboxy-5-aminoimidazole → ADP + Phosphate + H+ + SAICAR  (cytosol_0)
   Genes: Carnobacterium_maltaromaticum_A40_bc84__testmultiplegenomes.RAST.CDS.2897

29. XMP:pyrophosphate phosphoribosyltransferase (rxn01544_c0), EC 2.4.2.22, 2.4.2.8
   PRPP + XAN → PPi + H+ + XMP  (cytosol_0)
   Genes: Carnobacterium_maltaromaticum_A40_bc84__testmultiplegenomes.RAST.CDS.1003

30. Xanthosine 5'-phosphate phosphohydrolase (rxn01961_c0), EC 3.1.3.5
   H2O + XMP → Phosphate + Xanthosine  (cytosol_0)
   Genes: Carnobacterium_maltaromaticum_A40_bc84__testmultiplegenomes.RAST.CDS.219 or Carnobacterium_maltaromaticum_A40_bc84__testmultiplegenomes.RAST.CDS.4051 or Carnobacterium_maltaromaticum_A40_bc84__testmultiplegenomes.RAST.CDS.218

31. Xanthosine:orthophosphate ribosyltransferase (rxn01649_c0), EC 2.4.2.-, 2.4.2.1
   Phosphate + Xanthosine ⇌ XAN + Ribose 1-phosphate  (cytosol_0)
   Genes: Carnobacterium_maltaromaticum_A40_bc84__testmultiplegenomes.RAST.CDS.3145 or Carnobacterium_maltaromaticum_A40_bc84__testmultiplegenomes.RAST.CDS.3144 or Carnobacterium_maltaromaticum_A40_bc84__testmultiplegenomes.RAST.CDS.1752 or Carnobacterium_maltaromaticum_A40_bc84__testmultiplegenomes.RAST.CDS.1837

32. inosine phosphate alpha D ribosyltransferase (rxn01358_c0), EC 2.4.2.1, 2.4.2.15
   Phosphate + Inosine ⇌ HYXN + Ribose 1-phosphate  (cytosol_0)
   Genes: Carnobacterium_maltaromaticum_A40_bc84__testmultiplegenomes.RAST.CDS.3145 or Carnobacterium_maltaromaticum_A40_bc84__testmultiplegenomes.RAST.CDS.3144 or Carnobacterium_maltaromaticum_A40_bc84__testmultiplegenomes.RAST.CDS.1837 or Carnobacterium_maltaromaticum_A40_bc84__testmultiplegenomes.RAST.CDS.1752

33. Deoxyinosine:orthophosphate ribosyltransferase (rxn01985_c0), EC 2.4.2.1, 2.4.2.4
   Phosphate + Deoxyinosine ⇌ HYXN + deoxyribose-1-phosphate  (cytosol_0)
   Genes: Carnobacterium_maltaromaticum_A40_bc84__testmultiplegenomes.RAST.CDS.3145 or Carnobacterium_maltaromaticum_A40_bc84__testmultiplegenomes.RAST.CDS.3144 or Carnobacterium_maltaromaticum_A40_bc84__testmultiplegenomes.RAST.CDS.1752 or Carnobacterium_maltaromaticum_A40_bc84__testmultiplegenomes.RAST.CDS.1837

34. Deoxyadenosine:orthophosphate ribosyltransferase (rxn01859_c0), EC 2.4.2.1
   Phosphate + Deoxyadenosine ⇌ Adenine + deoxyribose-1-phosphate  (cytosol_0)
   Genes: Carnobacterium_maltaromaticum_A40_bc84__testmultiplegenomes.RAST.CDS.3145 or Carnobacterium_maltaromaticum_A40_bc84__testmultiplegenomes.RAST.CDS.3144 or Carnobacterium_maltaromaticum_A40_bc84__testmultiplegenomes.RAST.CDS.1837 or Carnobacterium_maltaromaticum_A40_bc84__testmultiplegenomes.RAST.CDS.1752

35. Adenine aminohydrolase (rxn00926_c0), EC 3.5.4.2
   H2O + H+ + Adenine → NH3 + HYXN  (cytosol_0)
   Genes: Carnobacterium_maltaromaticum_A40_bc84__testmultiplegenomes.RAST.CDS.4010

36. Adenosine phosphate alpha D ribosyltransferase (rxn01138_c0), EC 2.4.2.1
   Phosphate + Adenosine ⇌ Adenine + Ribose 1-phosphate  (cytosol_0)
   Genes: Carnobacterium_maltaromaticum_A40_bc84__testmultiplegenomes.RAST.CDS.3145 or Carnobacterium_maltaromaticum_A40_bc84__testmultiplegenomes.RAST.CDS.3144 or Carnobacterium_maltaromaticum_A40_bc84__testmultiplegenomes.RAST.CDS.1752 or Carnobacterium_maltaromaticum_A40_bc84__testmultiplegenomes.RAST.CDS.1837

37. IMP:NAD+ oxidoreductase (rxn00834_c0), EC 1.1.1.205
   H2O + NAD + IMP ⇌ NADH + H+ + XMP  (cytosol_0)
   Genes: Carnobacterium_maltaromaticum_A40_bc84__testmultiplegenomes.RAST.CDS.232 or Carnobacterium_maltaromaticum_A40_bc84__testmultiplegenomes.RAST.CDS.233

38. Inosine 5'-monophosphate phosphohydrolase (rxn00831_c0), EC 3.1.3.5, 3.1.3.99
   H2O + IMP → Phosphate + Inosine  (cytosol_0)
   Genes: Carnobacterium_maltaromaticum_A40_bc84__testmultiplegenomes.RAST.CDS.218 or Carnobacterium_maltaromaticum_A40_bc84__testmultiplegenomes.RAST.CDS.219 or Carnobacterium_maltaromaticum_A40_bc84__testmultiplegenomes.RAST.CDS.4051

39. guanosine 3 5 bisdiphosphate 3 diphosphohydrolase (rxn00242_c0), EC 3.1.7.2
   H2O + Guanosine 3',5'-bis(diphosphate) → PPi + GDP  (cytosol_0)
   Genes: Carnobacterium_maltaromaticum_A40_bc84__testmultiplegenomes.RAST.CDS.2060

40. Inosine 5'-triphosphate pyrophosphohydrolase (rxn00514_c0), EC 3.6.1.-, 3.6.1.19, 3.6.1.8
   H2O + ITP → PPi + 2 H+ + IMP  (cytosol_0)
   Genes: Carnobacterium_maltaromaticum_A40_bc84__testmultiplegenomes.RAST.CDS.2499

41. 2 Deoxyguanosine 5 triphosphate oxydized thioredoxin 2 oxidoreductase (rxn05234_c0), EC 1.17.4.2
   GTP + trdrd → H2O + dGTP + trdox  (cytosol_0)
   Genes: Carnobacterium_maltaromaticum_A40_bc84__testmultiplegenomes.RAST.CDS.1332

42. dGTP pyruvate 2 O phosphotransferase (rxn01354_c0), EC 2.7.1.40
   Pyruvate + dGTP ⇌ Phosphoenolpyruvate + H+ + dGDP  (cytosol_0)
   Genes: Carnobacterium_maltaromaticum_A40_bc84__testmultiplegenomes.RAST.CDS.1744

43. dATP pyruvate 2 O phosphotransferase (rxn00840_c0), EC 2.7.1.40
   Pyruvate + dATP ⇌ Phosphoenolpyruvate + H+ + dADP  (cytosol_0)
   Genes: Carnobacterium_maltaromaticum_A40_bc84__testmultiplegenomes.RAST.CDS.1744

44. ATP dAMP phosphotransferase (rxn01127_c0), EC 2.7.4.11, 2.7.4.3
   ATP + H+ + dAMP ⇌ ADP + dADP  (cytosol_0)
   Genes: Carnobacterium_maltaromaticum_A40_bc84__testmultiplegenomes.RAST.CDS.3905 or Carnobacterium_maltaromaticum_A40_bc84__testmultiplegenomes.RAST.CDS.3904

45. ATP:(d)GMP phosphotransferase (rxn01509_c0), EC 2.7.4.12, 2.7.4.8
   ATP + H+ + dGMP ⇌ ADP + dGDP  (cytosol_0)
   Genes: Carnobacterium_maltaromaticum_A40_bc84__testmultiplegenomes.RAST.CDS.1675

46. dGTP triphosphohydrolase (rxn01352_c0), EC 3.1.5.1
   H2O + dGTP ⇌ Deoxyguanosine + Triphosphate  (cytosol_0)
   Genes: Carnobacterium_maltaromaticum_A40_bc84__testmultiplegenomes.RAST.CDS.3197 or Carnobacterium_maltaromaticum_A40_bc84__testmultiplegenomes.RAST.CDS.1230 or Carnobacterium_maltaromaticum_A40_bc84__testmultiplegenomes.RAST.CDS.1231

47. ATP:deoxyguanosine 5'-phosphotransferase (rxn01444_c0), EC 2.7.1.113
   ATP + Deoxyguanosine → ADP + H+ + dGMP  (cytosol_0)
   Genes: Carnobacterium_maltaromaticum_A40_bc84__testmultiplegenomes.RAST.CDS.2815 and Carnobacterium_maltaromaticum_A40_bc84__testmultiplegenomes.RAST.CDS.2815

48. 2'-Deoxyguanosine 5'-monophosphate phosphohydrolase (rxn01445_c0), EC 3.1.3.5
   H2O + dGMP → Phosphate + Deoxyguanosine  (cytosol_0)
   Genes: (Carnobacterium_maltaromaticum_A40_bc84__testmultiplegenomes.RAST.CDS.219 or Carnobacterium_maltaromaticum_A40_bc84__testmultiplegenomes.RAST.CDS.4051 or Carnobacterium_maltaromaticum_A40_bc84__testmultiplegenomes.RAST.CDS.218) or (Carnobacterium_maltaromaticum_A40_bc84__testmultiplegenomes.RAST.CDS.3020 or Carnobacterium_maltaromaticum_A40_bc84__testmultiplegenomes.RAST.CDS.3019)

49. 2 Deoxyguanosine 5 triphosphate diphosphohydrolase (rxn01351_c0), EC 3.6.1.-, 3.6.1.19
   H2O + dGTP → PPi + 2 H+ + dGMP  (cytosol_0)
   Genes: Carnobacterium_maltaromaticum_A40_bc84__testmultiplegenomes.RAST.CDS.561

50. rxn04457 (rxn04457_c0)
   5-Hydroxy-2-oxo-4-ureido-2,5-dihydro-1H-imidazole-5-carboxylate → CO2 + (R)-Allantoin  (cytosol_0)
   Genes: unknown gene

51. Adenosine 5'-monophosphate phosphohydrolase (rxn00132_c0), EC 3.1.3.5
   H2O + AMP → Phosphate + Adenosine  (cytosol_0)
   Genes: Carnobacterium_maltaromaticum_A40_bc84__testmultiplegenomes.RAST.CDS.218 or Carnobacterium_maltaromaticum_A40_bc84__testmultiplegenomes.RAST.CDS.219 or Carnobacterium_maltaromaticum_A40_bc84__testmultiplegenomes.RAST.CDS.4051

52. Adenosine aminohydrolase (rxn01137_c0), EC 3.5.4.4
   H2O + H+ + Adenosine → NH3 + Inosine  (cytosol_0)
   Genes: Carnobacterium_maltaromaticum_A40_bc84__testmultiplegenomes.RAST.CDS.378 or Carnobacterium_maltaromaticum_A40_bc84__testmultiplegenomes.RAST.CDS.380 or Carnobacterium_maltaromaticum_A40_bc84__testmultiplegenomes.RAST.CDS.379

53. ADPribose ribophosphohydrolase (rxn00775_c0), EC 3.6.1.-, 3.6.1.13, 3.6.1.21
   H2O + ADPribose → AMP + 2 H+ + ribose-5-phosphate  (cytosol_0)
   Genes: Carnobacterium_maltaromaticum_A40_bc84__testmultiplegenomes.RAST.CDS.1402

54. 2 Deoxyadenosine 5 diphosphate oxidized thioredoxin 2 oxidoreductase (rxn05231_c0), EC 1.17.4.1
   ADP + trdrd → H2O + dADP + trdox  (cytosol_0)
   Genes: Carnobacterium_maltaromaticum_A40_bc84__testmultiplegenomes.RAST.CDS.3842 and Carnobacterium_maltaromaticum_A40_bc84__testmultiplegenomes.RAST.CDS.3841 and Carnobacterium_maltaromaticum_A40_bc84__testmultiplegenomes.RAST.CDS.3843

55. GTP pyruvate 2 O phosphotransferase (rxn00304_c0), EC 2.7.1.40
   Pyruvate + GTP → GDP + Phosphoenolpyruvate + H+  (cytosol_0)
   Genes: Carnobacterium_maltaromaticum_A40_bc84__testmultiplegenomes.RAST.CDS.1744

56. ATP GTP 3 diphosphotransferase (rxn00303_c0), EC 2.7.6.5
   ATP + GTP → AMP + 2 H+ + Guanosine 5'-triphosphate,3'-diphosphate  (cytosol_0)
   Genes: Carnobacterium_maltaromaticum_A40_bc84__testmultiplegenomes.RAST.CDS.2060 or (Carnobacterium_maltaromaticum_A40_bc84__testmultiplegenomes.RAST.CDS.2684 or Carnobacterium_maltaromaticum_A40_bc84__testmultiplegenomes.RAST.CDS.2683)

57. ATP diphosphate lyase cyclizing 3 5 cyclic AMP forming (rxn00065_c0), EC 4.6.1.1
   ATP → PPi + H+ + cAMP  (cytosol_0)
   Genes: Carnobacterium_maltaromaticum_A40_bc84__testmultiplegenomes.RAST.CDS.2685

58. 2',3'-Cyclic AMP 3'-nucleotidohydrolase (rxn02521_c0), EC 3.1.4.16
   H2O + 2',3'-Cyclic AMP → H+ + 3'-AMP  (cytosol_0)
   Genes: Carnobacterium_maltaromaticum_A40_bc84__testmultiplegenomes.RAST.CDS.625 or Carnobacterium_maltaromaticum_A40_bc84__testmultiplegenomes.RAST.CDS.2567

59. 2',3'-Cyclic GMP 3'-nucleotidohydrolase (rxn03483_c0), EC 3.1.4.16
   H2O + 2',3'-Cyclic GMP → H+ + Gp  (cytosol_0)
   Genes: Carnobacterium_maltaromaticum_A40_bc84__testmultiplegenomes.RAST.CDS.625 or Carnobacterium_maltaromaticum_A40_bc84__testmultiplegenomes.RAST.CDS.2567

60. GTP phosphohydrolase (vesicle-releasing) (rxn00241_c0), EC 3.6.1.15, 3.6.1.5, 3.6.5.1
   H2O + GTP → Phosphate + GDP + H+  (cytosol_0)
   Genes: Carnobacterium_maltaromaticum_A40_bc84__testmultiplegenomes.RAST.CDS.1687

61. GTP diphosphohydrolase diphosphate forming (rxn00301_c0), EC 3.6.1.19, 3.6.1.8
   H2O + GTP → PPi + 2 H+ + GMP  (cytosol_0)
   Genes: Carnobacterium_maltaromaticum_A40_bc84__testmultiplegenomes.RAST.CDS.561

62. 2 Deoxyguanosine 5 diphosphate oxidized thioredoxin 2 oxidoreductase (rxn05233_c0), EC 1.17.4.1
   GDP + trdrd → H2O + dGDP + trdox  (cytosol_0)
   Genes: (Carnobacterium_maltaromaticum_A40_bc84__testmultiplegenomes.RAST.CDS.3842 and Carnobacterium_maltaromaticum_A40_bc84__testmultiplegenomes.RAST.CDS.3841 and Carnobacterium_maltaromaticum_A40_bc84__testmultiplegenomes.RAST.CDS.3843) or (Carnobacterium_maltaromaticum_A40_bc84__testmultiplegenomes.RAST.CDS.2518 or Carnobacterium_maltaromaticum_A40_bc84__testmultiplegenomes.RAST.CDS.2696)

63. ATP:carbamate phosphotransferase (rxn00114_c0), EC 2.7.2.2
   ATP + CO2 + NH3 ⇌ ADP + 2 H+ + Carbamoylphosphate  (cytosol_0)
   Genes: Carnobacterium_maltaromaticum_A40_bc84__testmultiplegenomes.RAST.CDS.329 or Carnobacterium_maltaromaticum_A40_bc84__testmultiplegenomes.RAST.CDS.1970

64. ATP diphosphohydrolase diphosphate forming (rxn00063_c0), EC 3.6.1.8
   H2O + ATP → PPi + AMP + 2 H+  (cytosol_0)
   Genes: Carnobacterium_maltaromaticum_A40_bc84__testmultiplegenomes.RAST.CDS.561

65. 2'-Deoxyinosine-5'-triphosphate pyrophosphohydrolase (rxn02518_c0), EC 3.6.1.-, 3.6.1.19
   H2O + dITP → PPi + 2 H+ + dIMP  (cytosol_0)
   Genes: Carnobacterium_maltaromaticum_A40_bc84__testmultiplegenomes.RAST.CDS.2499

66. 2 Deoxyadenosine 5 triphosphate oxydized thioredoxin 2 oxidoreductase (rxn05232_c0), EC 1.17.4.2
   ATP + trdrd → H2O + dATP + trdox  (cytosol_0)
   Genes: Carnobacterium_maltaromaticum_A40_bc84__testmultiplegenomes.RAST.CDS.1332

67. (S)(+)-Allantoin amidohydrolase (rxn15334_c0), EC 3.5.2.5
   H2O + (S)-(+)-allantoin → H+ + Allantoate  (cytosol_0)
   Genes: Carnobacterium_maltaromaticum_A40_bc84__testmultiplegenomes.RAST.CDS.227 or Carnobacterium_maltaromaticum_A40_bc84__testmultiplegenomes.RAST.CDS.226

68. allantoate amidinohydrolase (decarboxylating) (rxn01747_c0), EC 3.5.3.9
   H2O + 2 H+ + Allantoate → CO2 + NH3 + Ureidoglycine  (cytosol_0)
   Genes: Carnobacterium_maltaromaticum_A40_bc84__testmultiplegenomes.RAST.CDS.1980

69. Ureidoglycine aminohydrolase (rxn03842_c0), EC 3.5.3.-, 3.5.3.26
   H2O + Ureidoglycine ⇌ NH3 + Ureidoglycolate  (cytosol_0)
   Genes: Carnobacterium_maltaromaticum_A40_bc84__testmultiplegenomes.RAST.CDS.1980

70. (S)-Ureidoglycolate:NADP+ oxidoreductase (rxn02103_c0), EC 1.1.1.154
   NADP + Ureidoglycolate ⇌ NADPH + H+ + Oxalurate  (cytosol_0)
   Genes: Carnobacterium_maltaromaticum_A40_bc84__testmultiplegenomes.RAST.CDS.1974 or Carnobacterium_maltaromaticum_A40_bc84__testmultiplegenomes.RAST.CDS.1975 or Carnobacterium_maltaromaticum_A40_bc84__testmultiplegenomes.RAST.CDS.1976

71. (S)-Ureidoglycolate:NAD+ oxidoreductase (rxn02102_c0), EC 1.1.1.154, 1.1.1.350
   NAD + Ureidoglycolate ⇌ NADH + H+ + Oxalurate  (cytosol_0)
   Genes: Carnobacterium_maltaromaticum_A40_bc84__testmultiplegenomes.RAST.CDS.1975 or Carnobacterium_maltaromaticum_A40_bc84__testmultiplegenomes.RAST.CDS.1974 or Carnobacterium_maltaromaticum_A40_bc84__testmultiplegenomes.RAST.CDS.1976

72. ATP GDP phosphotransferase (rxn00237_c0), EC 2.7.4.6
   GDP + ATP → ADP + GTP  (cytosol_0)
   Genes: unknown gene

73. ATP:deoxyadenosine 5'-phosphotransferase (rxn01508_c0), EC 2.7.1.76
   ATP + Deoxyadenosine → ADP + H+ + dAMP  (cytosol_0)
   Genes: Carnobacterium_maltaromaticum_A40_bc84__testmultiplegenomes.RAST.CDS.2815 and Carnobacterium_maltaromaticum_A40_bc84__testmultiplegenomes.RAST.CDS.2815

74. 2'-Deoxyadenosine 5'-monophosphate phosphohydrolase (rxn01507_c0), EC 3.1.3.5
   H2O + dAMP → Phosphate + Deoxyadenosine  (cytosol_0)
   Genes: Carnobacterium_maltaromaticum_A40_bc84__testmultiplegenomes.RAST.CDS.218 or Carnobacterium_maltaromaticum_A40_bc84__testmultiplegenomes.RAST.CDS.219 or Carnobacterium_maltaromaticum_A40_bc84__testmultiplegenomes.RAST.CDS.4051

75. Deoxyadenosine aminohydrolase (rxn01858_c0), EC 3.5.4.4
   H2O + H+ + Deoxyadenosine → NH3 + Deoxyinosine  (cytosol_0)
   Genes: Carnobacterium_maltaromaticum_A40_bc84__testmultiplegenomes.RAST.CDS.379 or Carnobacterium_maltaromaticum_A40_bc84__testmultiplegenomes.RAST.CDS.378 or Carnobacterium_maltaromaticum_A40_bc84__testmultiplegenomes.RAST.CDS.380

Genes: Carnobacterium_maltaromaticum_A40_bc84__testmultiplegenomes.RAST.CDS.3905, Carnobacterium_maltaromaticum_A40_bc84__testmultiplegenomes.RAST.CDS.3904, Carnobacterium_maltaromaticum_A40_bc84__testmultiplegenomes.RAST.CDS.70, Carnobacterium_maltaromaticum_A40_bc84__testmultiplegenomes.RAST.CDS.566, Carnobacterium_maltaromaticum_A40_bc84__testmultiplegenomes.RAST.CDS.567, Carnobacterium_maltaromaticum_A40_bc84__testmultiplegenomes.RAST.CDS.3145, Carnobacterium_maltaromaticum_A40_bc84__testmultiplegenomes.RAST.CDS.3144, Carnobacterium_maltaromaticum_A40_bc84__testmultiplegenomes.RAST.CDS.1837, Carnobacterium_maltaromaticum_A40_bc84__testmultiplegenomes.RAST.CDS.1752, Carnobacterium_maltaromaticum_A40_bc84__testmultiplegenomes.RAST.CDS.1011, Carnobacterium_maltaromaticum_A40_bc84__testmultiplegenomes.RAST.CDS.2228, Carnobacterium_maltaromaticum_A40_bc84__testmultiplegenomes.RAST.CDS.2499, Carnobacterium_maltaromaticum_A40_bc84__testmultiplegenomes.RAST.CDS.2060, Carnobacterium_maltaromaticum_A40_bc84__testmultiplegenomes.RAST.CDS.4010, Carnobacterium_maltaromaticum_A40_bc84__testmultiplegenomes.RAST.CDS.219, Carnobacterium_maltaromaticum_A40_bc84__testmultiplegenomes.RAST.CDS.4051, Carnobacterium_maltaromaticum_A40_bc84__testmultiplegenomes.RAST.CDS.218, Carnobacterium_maltaromaticum_A40_bc84__testmultiplegenomes.RAST.CDS.1744, Carnobacterium_maltaromaticum_A40_bc84__testmultiplegenomes.RAST.CDS.3020, Carnobacterium_maltaromaticum_A40_bc84__testmultiplegenomes.RAST.CDS.3019, Carnobacterium_maltaromaticum_A40_bc84__testmultiplegenomes.RAST.CDS.3268, Carnobacterium_maltaromaticum_A40_bc84__testmultiplegenomes.RAST.CDS.1332, Carnobacterium_maltaromaticum_A40_bc84__testmultiplegenomes.RAST.CDS.1974, Carnobacterium_maltaromaticum_A40_bc84__testmultiplegenomes.RAST.CDS.1975, Carnobacterium_maltaromaticum_A40_bc84__testmultiplegenomes.RAST.CDS.1976, Carnobacterium_maltaromaticum_A40_bc84__testmultiplegenomes.RAST.CDS.2815, Carnobacterium_maltaromaticum_A40_bc84__testmultiplegenomes.RAST.CDS.1489, Carnobacterium_maltaromaticum_A40_bc84__testmultiplegenomes.RAST.CDS.1490, Carnobacterium_maltaromaticum_A40_bc84__testmultiplegenomes.RAST.CDS.2892, Carnobacterium_maltaromaticum_A40_bc84__testmultiplegenomes.RAST.CDS.2891, Carnobacterium_maltaromaticum_A40_bc84__testmultiplegenomes.RAST.CDS.30, Carnobacterium_maltaromaticum_A40_bc84__testmultiplegenomes.RAST.CDS.31, Carnobacterium_maltaromaticum_A40_bc84__testmultiplegenomes.RAST.CDS.32, Carnobacterium_maltaromaticum_A40_bc84__testmultiplegenomes.RAST.CDS.3197, Carnobacterium_maltaromaticum_A40_bc84__testmultiplegenomes.RAST.CDS.1230, Carnobacterium_maltaromaticum_A40_bc84__testmultiplegenomes.RAST.CDS.1231, Carnobacterium_maltaromaticum_A40_bc84__testmultiplegenomes.RAST.CDS.1675, Carnobacterium_maltaromaticum_A40_bc84__testmultiplegenomes.RAST.CDS.2897, Carnobacterium_maltaromaticum_A40_bc84__testmultiplegenomes.RAST.CDS.1003, Carnobacterium_maltaromaticum_A40_bc84__testmultiplegenomes.RAST.CDS.2888, Carnobacterium_maltaromaticum_A40_bc84__testmultiplegenomes.RAST.CDS.2887, Carnobacterium_maltaromaticum_A40_bc84__testmultiplegenomes.RAST.CDS.1008, Carnobacterium_maltaromaticum_A40_bc84__testmultiplegenomes.RAST.CDS.1402, Carnobacterium_maltaromaticum_A40_bc84__testmultiplegenomes.RAST.CDS.1980, Carnobacterium_maltaromaticum_A40_bc84__testmultiplegenomes.RAST.CDS.2886, Carnobacterium_maltaromaticum_A40_bc84__testmultiplegenomes.RAST.CDS.3842, Carnobacterium_maltaromaticum_A40_bc84__testmultiplegenomes.RAST.CDS.3841, Carnobacterium_maltaromaticum_A40_bc84__testmultiplegenomes.RAST.CDS.3843, Carnobacterium_maltaromaticum_A40_bc84__testmultiplegenomes.RAST.CDS.2684, Carnobacterium_maltaromaticum_A40_bc84__testmultiplegenomes.RAST.CDS.2683, Carnobacterium_maltaromaticum_A40_bc84__testmultiplegenomes.RAST.CDS.2685, Carnobacterium_maltaromaticum_A40_bc84__testmultiplegenomes.RAST.CDS.2890, Carnobacterium_maltaromaticum_A40_bc84__testmultiplegenomes.RAST.CDS.625, Carnobacterium_maltaromaticum_A40_bc84__testmultiplegenomes.RAST.CDS.2567, Carnobacterium_maltaromaticum_A40_bc84__testmultiplegenomes.RAST.CDS.232, Carnobacterium_maltaromaticum_A40_bc84__testmultiplegenomes.RAST.CDS.233, Carnobacterium_maltaromaticum_A40_bc84__testmultiplegenomes.RAST.CDS.1687, Carnobacterium_maltaromaticum_A40_bc84__testmultiplegenomes.RAST.CDS.561, Carnobacterium_maltaromaticum_A40_bc84__testmultiplegenomes.RAST.CDS.2896, Carnobacterium_maltaromaticum_A40_bc84__testmultiplegenomes.RAST.CDS.2894, Carnobacterium_maltaromaticum_A40_bc84__testmultiplegenomes.RAST.CDS.2893, Carnobacterium_maltaromaticum_A40_bc84__testmultiplegenomes.RAST.CDS.2895, Carnobacterium_maltaromaticum_A40_bc84__testmultiplegenomes.RAST.CDS.2518, Carnobacterium_maltaromaticum_A40_bc84__testmultiplegenomes.RAST.CDS.2696, Carnobacterium_maltaromaticum_A40_bc84__testmultiplegenomes.RAST.CDS.329, Carnobacterium_maltaromaticum_A40_bc84__testmultiplegenomes.RAST.CDS.1970, Carnobacterium_maltaromaticum_A40_bc84__testmultiplegenomes.RAST.CDS.1010, Carnobacterium_maltaromaticum_A40_bc84__testmultiplegenomes.RAST.CDS.1009, Carnobacterium_maltaromaticum_A40_bc84__testmultiplegenomes.RAST.CDS.2889, Carnobacterium_maltaromaticum_A40_bc84__testmultiplegenomes.RAST.CDS.379, Carnobacterium_maltaromaticum_A40_bc84__testmultiplegenomes.RAST.CDS.378, Carnobacterium_maltaromaticum_A40_bc84__testmultiplegenomes.RAST.CDS.380, Carnobacterium_maltaromaticum_A40_bc84__testmultiplegenomes.RAST.CDS.227, Carnobacterium_maltaromaticum_A40_bc84__testmultiplegenomes.RAST.CDS.226